One subsystem of KBase model GCF_000959245.1, a genome-scale metabolic model of Burkholderia ubonensis MSMB22: 11 reactions and 9 genes.
The model file names no subsystems; reactions are grouped by the subsystem or pathway that their identifiers have in BiGG, VMH, KEGG or MetaCyc, so a group may be only a fragment of its pathway.

reaction | equation | compartment | EC | gene rule | PMID
pyridoxine 5'-phosphate synthase | 1-deoxy-D-xylulose5-phosphate + 3-Amino-2-oxopropyl phosphate -> 2 H2O + Phosphate + H+ + Pyridoxine phosphate | cytosol | 2.6.99.2 | BW23_RS17925 | -
ATP:pyridoxine 5'-phosphotransferase | ATP + Pyridoxol <-> ADP + H+ + Pyridoxine phosphate | cytosol | 2.7.1.-, 2.7.1.35 | BW23_RS17770 | -
Pyridoxine 5-phosphate:oxygen oxidoreductase (deaminating) | O2 + Pyridoxine phosphate -> Pyridoxal phosphate + H2O2 | cytosol | 1.4.3.5 | BW23_RS04815 and BW23_RS26510 | -
ATP:pyridoxal 5'-phosphotransferase | ATP + Pyridoxal <-> ADP + Pyridoxal phosphate + H+ | cytosol | 2.7.1.35 | BW23_RS17770 | -
D-erythrose 4-phosphate:NAD+ oxidoreductase | H2O + NAD + D-Erythrose4-phosphate -> NADH + 2 H+ + 4-Phosphoerythronate | cytosol | 1.2.1.72 | BW23_RS20435 | -
NAD-dependent threonine 4-phosphate dehydrogenase | NAD + 4-(Phosphonooxy)-threonine <-> NADH + H+ + 2-Amino-3-oxo-4-phosphonooxybutyrate | cytosol | 1.1.1.262 | BW23_RS25895 and BW23_RS05220 | -
O-Phospho-4-hydroxy-L-threonine phospho-lyase (adding water) | H2O + 4-(Phosphonooxy)-threonine -> Phosphate + 4-Hydroxy-L-threonine | cytosol | 4.2.3.1 | BW23_RS30610 | -
ATP:pyridoxal 5'-phosphotransferase | ATP + PM <-> ADP + H+ + Pyridoxamine phosphate | cytosol | 2.7.1.35 | BW23_RS17770 | -
Pyridoxamine-5'-phosphate:oxygen oxidoreductase (deaminating) | H2O + O2 + Pyridoxamine phosphate -> NH3 + Pyridoxal phosphate + H2O2 | cytosol | 1.4.3.5 | BW23_RS04815 and BW23_RS26510 | -
O-Phospho-4-hydroxy-L-threonine:2-oxoglutarate aminotransferase | 2-Oxoglutarate + 4-(Phosphonooxy)-threonine <-> L-Glutamate + 2-Oxo-3-hydroxy-4-phosphobutanoate | cytosol | 2.6.1.52 | BW23_RS18410 | -
Pyridoxal 5-phosphate synthase | L-Glutamine + Glyceraldehyde3-phosphate + D-Ribulose5-phosphate -> 3 H2O + Phosphate + Pyridoxal phosphate + L-Glutamate + H+ | cytosol | - | - | -

Genes: BW23_RS17925, BW23_RS20435, BW23_RS04815, BW23_RS26510, BW23_RS25895, BW23_RS05220, BW23_RS17770, BW23_RS30610, BW23_RS18410

Subsystem: Vitamin B6 metabolism